A KEGG organism pathway
Organism: Halomonas chromatireducens (Prokaryotes > Bacteria > other Gammaproteobacteria > Halomonas) (part 6 of 9)
The steps and any description are KEGG's general ones. This genome's genes are matched to them by orthology.

Reaction sequence 88 (genes listed for only part of it)
1. S,S-Dimethyl-beta-propiothetin <=> 3-(Methylthio)propanoate. Reaction R10333. No gene is listed for this step.
2. 3-(Methylthio)propanoate <=> 3-(Methylthio)propanoyl-CoA. ATP + 3-(Methylthio)propanoate + CoA <=> AMP + Diphosphate + 3-(Methylthio)propanoyl-CoA (R10820, EC 6.2.1.44). Catalysed by 3-(methylthio)propionyl---CoA ligase: LOKO_02532.
3. 3-(Methylthio)propanoyl-CoA <=> 3-(Methylthio)acryloyl-CoA. 3-(Methylthio)propanoyl-CoA + Acceptor <=> 3-(Methylthio)acryloyl-CoA + Reduced acceptor (R11130, EC 1.3.99.41). Catalysed by 3-(methylsulfanyl)propanoyl-CoA dehydrogenase: mmgC_1 (LOKO_00523), mmgC_3 (LOKO_02533).
4. 3-(Methylthio)acryloyl-CoA <=> Methanethiol + Acetaldehyde. Reaction R10936. No gene is listed for this step.

Further reactions
3-Oxopropanoate <=> 3-Hydroxypropanoate. 3-Hydroxypropanoate + NADP+ <=> 3-Oxopropanoate + NADPH + H+ (R09289, EC 1.1.1.-). Catalysed by 3-hydroxypropanoate dehydrogenase: rutE (LOKO_03631).
3-Hydroxypropionyl-CoA <=> Propenoyl-CoA. 3-Hydroxypropionyl-CoA <=> Propenoyl-CoA + H2O (R03045, EC 4.2.1.17). Catalysed by 3-hydroxyacyl-CoA dehydrogenase / enoyl-CoA hydratase / 3-hydroxybutyryl-CoA epimerase / enoyl-CoA isomerase: fadB_4.
trans,trans-Farnesyl diphosphate <=> Presqualene diphosphate. 2 trans,trans-Farnesyl diphosphate <=> Diphosphate + Presqualene diphosphate (R00702, EC 2.5.1.96). Catalysed by 4,4'-diapophytoene synthase: crtB (LOKO_03350).
2-Hydroxymuconate <=> gamma-Oxalocrotonate (R03966, EC 5.3.2.6). Catalysed by 4-oxalocrotonate tautomerase: LOKO_03222.
2-Hydroxy-5-methyl-cis,cis-muconate <=> 2-Oxo-5-methyl-cis-muconate (R05389, EC 5.3.2.6). Catalysed by 4-oxalocrotonate tautomerase: LOKO_03222.
3-Oxo-OPC8-CoA <=> OPC6-CoA. OPC6-CoA + Acetyl-CoA <=> CoA + 3-Oxo-OPC8-CoA (R07891, EC 2.3.1.16). Catalysed by acetyl-CoA acyltransferase: fadA_1, fadA_2.
3-Oxo-OPC6-CoA <=> OPC4-CoA. OPC4-CoA + Acetyl-CoA <=> CoA + 3-Oxo-OPC6-CoA (R07895, EC 2.3.1.16). Catalysed by acetyl-CoA acyltransferase: fadA_1, fadA_2.
3-Oxo-OPC4-CoA <=> (+)-7-Isojasmonic acid CoA. (+)-7-Isojasmonic acid CoA + Acetyl-CoA <=> CoA + 3-Oxo-OPC4-CoA (R07899, EC 2.3.1.16). Catalysed by acetyl-CoA acyltransferase: fadA_1, fadA_2.
L-Tyrosine <=> 4-Coumarate. L-Tyrosine <=> 4-Coumarate + Ammonia (R00737, EC 4.3.1.23). Catalysed by tyrosine ammonia-lyase: LOKO_01494.
Acetoacetyl-CoA <=> (R)-3-Hydroxybutanoyl-CoA. (R)-3-Hydroxybutanoyl-CoA + NADP+ <=> Acetoacetyl-CoA + NADPH + H+ (R01977, EC 1.1.1.36). Catalysed by acetoacetyl-CoA reductase: phbB (LOKO_03295).
2-Oxoglutarate <=> L-Glutamate. L-Glutamate + NADP+ + H2O <=> 2-Oxoglutarate + Ammonia + NADPH + H+ (R00248, EC 1.4.1.13, 1.4.1.4). Catalysed by glutamate dehydrogenase (NADP+): gdhA (LOKO_00003), gluD (LOKO_02917); glutamate synthase (NADPH) large chain: gltB (LOKO_02926); glutamate synthase (NADPH) small chain: gltD (LOKO_02925).
5'-Methylthioadenosine <=> 5-Methylthio-D-ribose. 5'-Methylthioadenosine + H2O <=> Adenine + 5-Methylthio-D-ribose (R01401, EC 3.2.2.9). Catalysed by adenosylhomocysteine nucleosidase: mtnN_1, mtnN_2.
5'-Methylthioadenosine <=> S-Methyl-5-thio-D-ribose 1-phosphate. 5'-Methylthioadenosine + Orthophosphate <=> Adenine + S-Methyl-5-thio-D-ribose 1-phosphate (R01402, EC 2.4.2.28). Catalysed by purine-nucleoside/S-methyl-5'-thioadenosine phosphorylase / adenosine deaminase: yfiH.
Cobyrinate <=> Cob(II)yrinate a,c diamide. Cobyrinate + 2 L-Glutamine + 2 ATP + 2 H2O <=> Cob(II)yrinate a,c diamide + 2 L-Glutamate + 2 ADP + 2 Orthophosphate (R05815, EC 6.3.5.11). Catalysed by cobyrinic acid a,c-diamide synthase: cobB_2 (LOKO_03051).
trans-Anhydromevalonate 5-phosphate <=> Isopentenyl phosphate. trans-Anhydromevalonate 5-phosphate <=> Isopentenyl phosphate + CO2 (R12895, EC 4.1.1.126). Catalysed by flavin prenyltransferase: LOKO_01248.
(5S,6S)-6-Amino-5-hydroxycyclohexa-1,3-diene-1-carboxylate <=> (1R,6S)-6-Amino-5-oxocyclohex-2-ene-1-carboxylate (R09707, EC 5.3.3.17). Catalysed by trans-2,3-dihydro-3-hydroxyanthranilate isomerase: phzF (LOKO_00358).
5-Aminopentanoate <=> 5-Oxopentanoate. 5-Aminopentanoate + 2-Oxoglutarate <=> 5-Oxopentanoate + L-Glutamate (R02274, EC 2.6.1.48). Catalysed by 4-aminobutyrate aminotransferase / (S)-3-amino-2-methylpropionate transaminase / 5-aminovalerate transaminase: davT.
5-Oxopentanoate <=> Glutarate. 5-Oxopentanoate + NAD+ + H2O <=> Glutarate + NADH + H+ (R02401, EC 1.2.1.20). Catalysed by succinate-semialdehyde dehydrogenase / glutarate-semialdehyde dehydrogenase: gabD1_1, davD_1, davD_3.
(S)-2-Hydroxyglutarate <=> 2-Oxoglutarate. (S)-2-Hydroxyglutarate + Quinone <=> 2-Oxoglutarate + Hydroquinone (R12217, EC 1.1.5.13). Catalysed by (S)-2-hydroxyglutarate dehydrogenase: lhgO (LOKO_00413).
Glutaryl-CoA <=> Crotonoyl-CoA. Glutaryl-CoA + Electron-transferring flavoprotein <=> Crotonoyl-CoA + Reduced electron-transferring flavoprotein + CO2 (R02488, EC 1.3.8.6). Catalysed by glutaryl-CoA dehydrogenase: acdA_1 (LOKO_01430).
L-Lysine <=> D-Lysine (R00460, EC 5.1.1.10). Catalysed by amino-acid racemase: LOKO_03240.
D-Lysine <=> 6-Amino-2-oxohexanoate (R13034). Catalysed by D-lysine oxidase: thiO_2 (LOKO_01107), dadA_2 (LOKO_03192).
L-Pipecolate <=> (S)-2,3,4,5-Tetrahydropyridine-2-carboxylate. (S)-2,3,4,5-Tetrahydropyridine-2-carboxylate <=> L-Pipecolate (R08414). Catalysed by L-pipecolate oxidase: puuB_2 (LOKO_00986).
L-2-Aminoadipate 6-semialdehyde <=> L-2-Aminoadipate (R13037). Catalysed by L-aminoadipate-semialdehyde dehydrogenase: gabD (LOKO_00987).
(R)-2-Hydroxyglutarate <=> 2-Oxoglutarate (R13036, EC 1.1.-.-). Catalysed by (R)-2-hydroxyglutarate dehydrogenase: LOKO_00907.
Hydrogenobyrinate <=> Hydrogenobyrinate a,c diamide. Hydrogenobyrinate + 2 L-Glutamine + 2 ATP + 2 H2O <=> Hydrogenobyrinate a,c diamide + 2 Orthophosphate + 2 L-Glutamate + 2 ADP (R05224, EC 6.3.5.9). Catalysed by cobyrinic acid a,c-diamide synthase: cobB_2.
Hydrogenobyrinate a,c diamide <=> Cob(II)yrinate a,c diamide. Hydrogenobyrinate a,c diamide + Cobalt ion + ATP + H2O <=> Cob(II)yrinate a,c diamide + Orthophosphate + ADP + H+ (R05227, EC 6.6.1.2). Catalysed by cobaltochelatase CobS: cobS_1 (LOKO_01329).
D-Glycerate <=> 2-Phospho-D-glycerate. D-Glycerate + ATP <=> 2-Phospho-D-glycerate + ADP (R08572, EC 2.7.1.165). Catalysed by glycerate 2-kinase: ttuD (LOKO_01826).
1,4-Dihydroxy-2-naphthoate + all-trans-Polyprenyl diphosphate <=> Demethylmenaquinol. all-trans-Polyprenyl diphosphate + 1,4-Dihydroxy-2-naphthoate <=> Demethylmenaquinol + Diphosphate + CO2 (R10757, EC 2.5.1.74). Catalysed by 1,4-dihydroxy-2-naphthoate polyprenyltransferase: menA (LOKO_01941).
Demethylmenaquinol <=> Menaquinol. Demethylmenaquinol + S-Adenosyl-L-methionine <=> Menaquinol + S-Adenosyl-L-homocysteine (R09736, EC 2.1.1.163). Catalysed by demethylmenaquinone methyltransferase / 2-methoxy-6-polyprenyl-1,4-benzoquinol methylase: ubiE_2.
trans-3-Hydroxycinnamate <=> trans-2,3-Dihydroxycinnamate. trans-3-Hydroxycinnamate + Oxygen + NADH + H+ <=> trans-2,3-Dihydroxycinnamate + H2O + NAD+ (R06787, EC 1.14.13.127). Catalysed by 3-(3-hydroxy-phenyl)propionate hydroxylase: pcpB (LOKO_00974), mhpA (LOKO_00984).
5-Carboxy-2-pentenoyl-CoA <=> (3S)-3-Hydroxyadipyl-CoA. 5-Carboxy-2-pentenoyl-CoA + H2O <=> (3S)-3-Hydroxyadipyl-CoA (R06942, EC 4.2.1.17). Catalysed by 3-hydroxyacyl-CoA dehydrogenase / enoyl-CoA hydratase / 3-hydroxybutyryl-CoA epimerase / enoyl-CoA isomerase: fadB_4.
(3S)-3-Hydroxyadipyl-CoA <=> 3-Oxoadipyl-CoA. (3S)-3-Hydroxyadipyl-CoA + NAD+ <=> 3-Oxoadipyl-CoA + NADH + H+ (R06941, EC 1.1.1.157, 1.1.1.35). Catalysed by 3-hydroxybutyryl-CoA dehydrogenase: paaH (LOKO_01122), mmgB (LOKO_02531); 3-hydroxyacyl-CoA dehydrogenase / enoyl-CoA hydratase / 3-hydroxybutyryl-CoA epimerase / enoyl-CoA isomerase: fadB_4.
3-Oxoadipyl-CoA <=> Succinyl-CoA. Succinyl-CoA + Acetyl-CoA <=> CoA + 3-Oxoadipyl-CoA (R00829, EC 2.3.1.16). Catalysed by acetyl-CoA acyltransferase: fadA_1, fadA_2.
Coproporphyrin III <=> Fe-coproporphyrin III. Fe-coproporphyrin III + 2 H+ <=> Coproporphyrin III + Fe2+ (R11329, EC 4.99.1.9). Catalysed by protoporphyrin/coproporphyrin ferrochelatase: hemH.
D-Mannose 6-phosphate <=> D-Mannose 1-phosphate (R01818, EC 5.4.2.8). Catalysed by phosphomannomutase / phosphoglucomutase: algC.
Pyruvate <=> L-Alanine. L-Alanine + 2-Oxoglutarate <=> Pyruvate + L-Glutamate (R00258, EC 2.6.1.2). Catalysed by alanine-synthesizing transaminase: alaA (LOKO_02655).
N-Acetyl-L-citrulline <=> L-Citrulline. N-Acetyl-L-citrulline + H2O <=> Acetate + L-Citrulline (R09107, EC 3.5.1.16). Catalysed by acetylornithine deacetylase: argE, LOKO_02618.
Anthraniloyl-CoA <=> 2-Methylquinolin-4-ol. Anthraniloyl-CoA + 2 Malonyl-CoA <=> 2-Methylquinolin-4-ol + 3 CO2 + 3 CoA (R12049, EC 2.3.1.-). Catalysed by acyl carrier protein: acpP (LOKO_01199).
Indoleglycerol phosphate <=> Indole. Indoleglycerol phosphate <=> Indole + D-Glyceraldehyde 3-phosphate (R02340, EC 4.2.1.20). Catalysed by tryptophan synthase alpha chain: trpA; tryptophan synthase beta chain: trpB_1, trpB_2.
Acetate <=> Acetyl-CoA. ATP + Acetate + CoA <=> AMP + Diphosphate + Acetyl-CoA (R00235, EC 6.2.1.1). Catalysed by acetyl-CoA synthetase: acsA_1 (LOKO_00526), acsA_2 (LOKO_00652).
5,10-Methylenetetrahydrofolate <=> 5-Methyltetrahydrofolate. 5-Methyltetrahydrofolate + NAD+ <=> 5,10-Methylenetetrahydrofolate + NADH + H+ (R07168, EC 1.5.1.54). Catalysed by methylenetetrahydrofolate reductase (NADH): metF (LOKO_00050).
Thiamin monophosphate <=> Thiamine. Thiamin monophosphate + H2O <=> Thiamine + Orthophosphate (R02135, EC 3.1.3.100). Catalysed by ribosome biogenesis GTPase / thiamine phosphate phosphatase: rsgA (LOKO_00832).
UDP-N-acetyl-alpha-D-glucosamine <=> UDP-2-acetamido-4-dehydro-2,6-dideoxyglucose. UDP-N-acetyl-alpha-D-glucosamine <=> UDP-2-acetamido-4-dehydro-2,6-dideoxyglucose + H2O (R10266, EC 4.2.1.135). Catalysed by UDP-N-acetylglucosamine 4,6-dehydratase: pglF (LOKO_00948).
5,6-Dihydrouracil <=> 3-Ureidopropionate. 5,6-Dihydrouracil + H2O <=> 3-Ureidopropionate (R02269, EC 3.5.2.2). Catalysed by dihydropyrimidinase: LOKO_00399.
(R)-5,6-Dihydrothymine <=> (R)-3-Ureidoisobutyrate. (R)-5,6-Dihydrothymine + H2O <=> (R)-3-Ureidoisobutyrate (R03055, EC 3.5.2.2). Catalysed by dihydropyrimidinase: LOKO_00399.
Maleamate <=> Maleic acid. Maleic acid + Ammonia <=> Maleamate + H2O (R03540, EC 3.5.1.107). Catalysed by maleamate amidohydrolase: nicF_1 (LOKO_02498), nicF_2 (LOKO_03708).
Maleic acid <=> Fumarate (R01087, EC 5.2.1.1). Catalysed by maleate isomerase: LOKO_00400.
L-Threonine <=> 2-Oxobutanoate. L-Threonine <=> 2-Oxobutanoate + Ammonia (R00996, EC 4.3.1.19). Catalysed by threonine dehydratase: ilvA, psdht, tdcB.
L-Serine <=> O-Acetyl-L-serine. L-Serine + Acetyl-CoA <=> O-Acetyl-L-serine + CoA (R00586, EC 2.3.1.30). Catalysed by serine O-acetyltransferase: cysE (LOKO_00242).
Ammonia <=> L-Glutamine. ATP + L-Glutamate + Ammonia <=> ADP + Orthophosphate + L-Glutamine (R00253, EC 6.3.1.2). Catalysed by glutamine synthetase: glnA_1 (LOKO_00022), puuA_1 (LOKO_01143), puuA_2 (LOKO_02564), glnA_2 (LOKO_03033).
(2R)-3-Sulfolactate <=> 3-Sulfopyruvate. (2R)-3-Sulfolactate + NAD+ <=> 3-Sulfopyruvate + NADH + H+ (R07136, EC 1.1.1.37). Catalysed by malate dehydrogenase: mdh_1.
3-Oxopropanoate <=> Acetyl-CoA. 3-Oxopropanoate + CoA + NAD+ <=> Acetyl-CoA + CO2 + NADH + H+ (R00705, EC 1.2.1.18, 1.2.1.27). Catalysed by malonate-semialdehyde dehydrogenase (acetylating) / methylmalonate-semialdehyde dehydrogenase: mmsA_1 (LOKO_01947), mmsA_2 (LOKO_03713).
3-Oxopropanoate <=> Acetyl-CoA. 3-Oxopropanoate + CoA + NADP+ <=> Acetyl-CoA + CO2 + NADPH + H+ (R00706, EC 1.2.1.18). Catalysed by malonate-semialdehyde dehydrogenase (acetylating) / methylmalonate-semialdehyde dehydrogenase: mmsA_1, mmsA_2.
D-Altronate <=> 2-Dehydro-3-deoxy-D-gluconate. D-Altronate <=> 2-Dehydro-3-deoxy-D-gluconate + H2O (R01540, EC 4.2.1.7). Catalysed by altronate hydrolase: uxaA_1 (LOKO_02342), uxaA_2 (LOKO_03155).
Acetoacetate <=> (R)-3-Hydroxybutanoate. (R)-3-Hydroxybutanoate + NAD+ <=> Acetoacetate + NADH + H+ (R01361, EC 1.1.1.30). Catalysed by 3-hydroxybutyrate dehydrogenase: bdhA_2 (LOKO_03369), bdhA_3 (LOKO_03383).
8-Amino-7-(carboxyamino)nonanoate <=> Dethiobiotin. 8-Amino-7-(carboxyamino)nonanoate + ATP <=> Dethiobiotin + ADP + Orthophosphate (R12934, EC 6.3.3.3). Catalysed by dethiobiotin synthetase: bioD1.
CDP-4-dehydro-6-deoxy-D-glucose <=> CDP-4-dehydro-3,6-dideoxy-D-glucose. CDP-4-dehydro-3,6-dideoxy-D-glucose + NAD+ + H2O <=> CDP-4-dehydro-6-deoxy-D-glucose + NADH + H+ (R03391, EC 1.17.1.1). Catalysed by CDP-4-dehydro-6-deoxyglucose reductase, E3: ascD (LOKO_02883), fre (LOKO_02960).
CDP-4-dehydro-6-deoxy-D-glucose <=> CDP-4-dehydro-3,6-dideoxy-D-glucose. CDP-4-dehydro-3,6-dideoxy-D-glucose + NADP+ + H2O <=> CDP-4-dehydro-6-deoxy-D-glucose + NADPH + H+ (R03392, EC 1.17.1.1). Catalysed by CDP-4-dehydro-6-deoxyglucose reductase, E3: ascD, fre.
L-Histidine <=> Hercynine. L-Histidine + 3 S-Adenosyl-L-methionine + H+ <=> Hercynine + 3 S-Adenosyl-L-homocysteine (R01169, EC 2.1.1.44). Catalysed by L-histidine Nalpha-methyltransferase: egtD (LOKO_02636).
UDP-N-acetyl-2-amino-2-deoxy-D-glucuronate <=> UDP-2-acetamido-2-deoxy-alpha-D-ribo-hex-3-uluronate. UDP-N-acetyl-2-amino-2-deoxy-D-glucuronate + NAD+ <=> UDP-2-acetamido-2-deoxy-alpha-D-ribo-hex-3-uluronate + NADH + H+ (R10140, EC 1.1.1.335). Catalysed by UDP-N-acetyl-2-amino-2-deoxyglucuronate dehydrogenase: wbpB (LOKO_02148).
UDP-2-acetamido-2-deoxy-alpha-D-ribo-hex-3-uluronate <=> UDP-2-acetamido-3-amino-2,3-dideoxy-alpha-D-glucuronate. UDP-2-acetamido-2-deoxy-alpha-D-ribo-hex-3-uluronate + L-Glutamate <=> UDP-2-acetamido-3-amino-2,3-dideoxy-alpha-D-glucuronate + 2-Oxoglutarate (R10141, EC 2.6.1.98). Catalysed by UDP-2-acetamido-2-deoxy-ribo-hexuluronate aminotransferase: wbpE (LOKO_02147).
S-Adenosyl-L-homocysteine <=> L-Homocysteine. S-Adenosyl-L-homocysteine + H2O <=> Adenosine + L-Homocysteine (R00192, EC 3.13.2.1). Catalysed by adenosylhomocysteinase: ahcY (LOKO_00046).
1D-myo-Inositol 3-phosphate <=> myo-Inositol. 1D-myo-Inositol 3-phosphate + H2O <=> myo-Inositol + Orthophosphate (R01187, EC 3.1.3.25). Catalysed by myo-inositol-1(or 4)-monophosphatase: suhB_1 (LOKO_00244), suhB_2 (LOKO_00449).
L-Arginine <=> Agmatine. L-Arginine <=> Agmatine + CO2 (R00566, EC 4.1.1.19). Catalysed by arginine decarboxylase: speA (LOKO_00569).
N-Acetylputrescine <=> N4-Acetylaminobutanal. N-Acetylputrescine + H2O + Oxygen <=> N4-Acetylaminobutanal + Ammonia + Hydrogen peroxide (R04025, EC 1.4.3.4). Catalysed by monoamine oxidase: puo (LOKO_02360).
gamma-L-Glutamylputrescine <=> gamma-Glutamyl-gamma-aminobutyraldehyde. gamma-L-Glutamylputrescine + H2O + Oxygen <=> gamma-Glutamyl-gamma-aminobutyraldehyde + Ammonia + Hydrogen peroxide (R07415, EC 1.4.3.-). Catalysed by gamma-glutamylputrescine oxidase: puuB_3 (LOKO_01142), puuB_5 (LOKO_02566), puuB_6 (LOKO_02611).
(S)-Malate <=> Pyruvate + CO2. (S)-Malate + NADP+ <=> Pyruvate + CO2 + NADPH + H+ (R00216, EC 1.1.1.40). Catalysed by malate dehydrogenase (oxaloacetate-decarboxylating)(NADP+): maeB_1 (LOKO_01554), maeB_2 (LOKO_02937).
Sulfate <=> Adenylyl sulfate. ATP + Sulfate <=> Diphosphate + Adenylyl sulfate (R00529, EC 2.7.7.4). Catalysed by sulfate adenylyltransferase subunit 1: cysN (LOKO_00778); sulfate adenylyltransferase subunit 2: cysD (LOKO_00777).
3'-Phosphoadenylyl sulfate <=> Sulfite. Thioredoxin + 3'-Phosphoadenylyl sulfate <=> Thioredoxin disulfide + Sulfite + Adenosine 3',5'-bisphosphate (R02021, EC 1.8.4.8). Catalysed by phosphoadenosine phosphosulfate reductase: cysH (LOKO_01132).
Sulfite <=> Hydrogen sulfide. Hydrogen sulfide + 3 NADP+ + 3 H2O <=> Sulfite + 3 NADPH + 3 H+ (R00858, EC 1.8.1.2). Catalysed by sulfite reductase (NADPH) hemoprotein beta-component: sir (LOKO_01913).
D-Galactose <=> alpha-D-Galactose (R10619, EC 5.1.3.3). Catalysed by aldose 1-epimerase: galM (LOKO_02426).
sn-Glycerol 3-phosphate <=> 1-Acyl-sn-glycerol 3-phosphate. sn-Glycerol 3-phosphate + Acyl-CoA <=> 1-Acyl-sn-glycerol 3-phosphate + CoA (R00851, EC 2.3.1.15). Catalysed by glycerol-3-phosphate O-acyltransferase: plsB (LOKO_00648).
1-Acyl-sn-glycerol 3-phosphate <=> Phosphatidate. Phosphatidate + CoA <=> 1-Acyl-sn-glycerol 3-phosphate + Acyl-CoA (R02241, EC 2.3.1.51). Catalysed by 1-acyl-sn-glycerol-3-phosphate acyltransferase: plsC_1 (LOKO_00147), plsC_2 (LOKO_03286).
dTDP-4-dehydro-beta-L-rhamnose <=> dTDP-L-rhamnose. dTDP-L-rhamnose + NADP+ <=> dTDP-4-dehydro-beta-L-rhamnose + NADPH + H+ (R02777, EC 1.1.1.133). Catalysed by dTDP-4-dehydrorhamnose reductase: LOKO_00146.
(S)-1-Pyrroline-5-carboxylate <=> L-Proline. L-Proline + NAD+ <=> (S)-1-Pyrroline-5-carboxylate + NADH + H+ (R01248, EC 1.5.1.2). Catalysed by pyrroline-5-carboxylate reductase: proC.
Prephenate <=> Phenylpyruvate. Prephenate <=> Phenylpyruvate + H2O + CO2 (R01373, EC 4.2.1.51). Catalysed by chorismate mutase / prephenate dehydratase: pheA.
Phenylpyruvate <=> L-Phenylalanine. L-Phenylalanine + 2-Oxoglutarate <=> Phenylpyruvate + L-Glutamate (R00694, EC 2.6.1.1, 2.6.1.9). Catalysed by aspartate aminotransferase: aspC; histidinol-phosphate aminotransferase: pat, hisC.
Prephenate <=> 3-(4-Hydroxyphenyl)pyruvate. Prephenate + NAD+ <=> 3-(4-Hydroxyphenyl)pyruvate + CO2 + NADH + H+ (R01728, EC 1.3.1.12). Catalysed by cyclohexadieny/prephenate dehydrogenase / 3-phosphoshikimate 1-carboxyvinyltransferase: aroA.
Siroheme <=> 12,18-Didecarboxysiroheme. Siroheme <=> 12,18-Didecarboxysiroheme + 2 CO2 (R12000, EC 4.1.1.111). Catalysed by siroheme decarboxylase: LOKO_01706, LOKO_01707, LOKO_01708, LOKO_01709.
L-Ornithine <=> D-Ornithine (R00672, EC 5.1.1.10, 5.1.1.12). Catalysed by ornithine racemase: LOKO_00327; amino-acid racemase: LOKO_03240.
L-Arogenate <=> L-Phenylalanine. L-Arogenate <=> L-Phenylalanine + H2O + CO2 (R00691, EC 4.2.1.51). Catalysed by chorismate mutase / prephenate dehydratase: pheA.
Nitrite <=> Ammonia. Ammonia + 3 NADP+ + 2 H2O <=> Nitrite + 3 NADPH + 3 H+ (R00789, EC 1.7.1.4). Catalysed by nitrite reductase [NAD(P)H] large subunit: nasD_2.
D-Glucose 1-phosphate <=> D-Glucose 6-phosphate (R08639, EC 5.4.2.2). Catalysed by phosphomannomutase / phosphoglucomutase: algC.
UDP-N-acetyl-alpha-D-glucosamine <=> UDP-N-acetyl-D-mannosamine (R00420, EC 5.1.3.14). Catalysed by UDP-N-acetylglucosamine 2-epimerase (non-hydrolysing): wecB (LOKO_01398).
Hexadecanoic acid <=> Palmitoyl-CoA. ATP + Hexadecanoic acid + CoA <=> AMP + Palmitoyl-CoA + Diphosphate (R01280, EC 6.2.1.3). Catalysed by long-chain-fatty-acid---CoA ligase: lcfB_2 (LOKO_01120), fadD_2 (LOKO_02599), fadD_3 (LOKO_03639).
D-Ribose 5-phosphate <=> 5-Phospho-alpha-D-ribose 1-diphosphate. ATP + D-Ribose 5-phosphate <=> AMP + 5-Phospho-alpha-D-ribose 1-diphosphate (R01049, EC 2.7.6.1). Catalysed by ribose-phosphate pyrophosphokinase: prs (LOKO_01238).
Hydrogen sulfide <=> Sulfur. Hydrogen sulfide + 2 Ferricytochrome c <=> Sulfur + 2 Ferrocytochrome c + 2 H+ (R09499, EC 1.8.2.3). Catalysed by sulfide dehydrogenase [flavocytochrome c] flavoprotein chain: fccB (LOKO_02303); cytochrome subunit of sulfide dehydrogenase: fccA (LOKO_02302).
2-Oxoadipate <=> Glutaryl-CoA. 2-Oxoadipate + CoA + NAD+ <=> Glutaryl-CoA + CO2 + NADH + H+ (R01933, EC 1.2.1.-). Catalysed by dihydrolipoyl dehydrogenase: lpdA_1, lpd; 2-oxoglutarate dehydrogenase E2 component (dihydrolipoamide succinyltransferase): sucB.
Presqualene diphosphate <=> 4,4'-Diapophytoene. Presqualene diphosphate <=> 4,4'-Diapophytoene + Diphosphate (R09793, EC 2.5.1.96). Catalysed by 4,4'-diapophytoene synthase: crtB.
Malonyl-[acyl-carrier protein] + Hexadecanoyl-[acp] <=> 3-Oxostearoyl-[acp]. Hexadecanoyl-[acp] + Malonyl-[acyl-carrier protein] <=> 3-Oxostearoyl-[acp] + Acyl-carrier protein + CO2 (R07762, EC 2.3.1.179, 2.3.1.41). Catalysed by 3-oxoacyl-[acyl-carrier-protein] synthase I: fabB; 3-oxoacyl-[acyl-carrier-protein] synthase II: fabF_1, fabF_2.
3-Oxostearoyl-[acp] <=> (3R)-3-Hydroxyoctadecanoyl-[acyl-carrier protein]. 3-Oxostearoyl-[acp] + NADPH + H+ <=> (3R)-3-Hydroxyoctadecanoyl-[acyl-carrier protein] + NADP+ (R07763, EC 1.1.1.100). Catalysed by 3-oxoacyl-[acyl-carrier protein] reductase: fabG_1, fabG_3.
(3R)-3-Hydroxyoctadecanoyl-[acyl-carrier protein] <=> (2E)-Octadecenoyl-[acp]. (3R)-3-Hydroxyoctadecanoyl-[acyl-carrier protein] <=> (2E)-Octadecenoyl-[acp] + H2O (R07764, EC 2.3.1.-, 4.2.1.-). Catalysed by 3-hydroxyacyl-[acyl-carrier-protein] dehydratase: fabZ.
Retinol <=> Retinal. Retinol + NAD+ <=> Retinal + NADH + H+ (R02124, EC 1.1.1.1). Catalysed by S-(hydroxymethyl)glutathione dehydrogenase / alcohol dehydrogenase: frmA (LOKO_02165); alcohol dehydrogenase, propanol-preferring: LOKO_01817.
CoA <=> Acyl-carrier protein. CoA + Apo-[acyl-carrier protein] <=> Adenosine 3',5'-bisphosphate + Acyl-carrier protein (R01625, EC 2.7.8.7). Catalysed by enterobactin synthetase component D / holo-[acyl-carrier protein] synthase: npt (LOKO_00903).
Acyl-carrier protein <=> Pantetheine 4'-phosphate. Acyl-carrier protein + H2O <=> Pantetheine 4'-phosphate + Apo-[acyl-carrier protein] (R01623, EC 3.1.4.14). Catalysed by acyl carrier protein phosphodiesterase: acpH (LOKO_02104).
Pantetheine 4'-phosphate <=> Dephospho-CoA. Dephospho-CoA + H2O <=> Pantetheine 4'-phosphate + AMP (R03036, EC 3.6.1.9). Catalysed by nucleoside triphosphate diphosphatase: mazG_2 (LOKO_02074).
Butanoyl-CoA <=> Acetoacetyl-CoA. Butanoyl-CoA + Acetoacetate <=> Butanoic acid + Acetoacetyl-CoA (R01365, EC 2.8.3.9). Catalysed by acetate CoA/acetoacetate CoA-transferase alpha subunit: atoD (LOKO_02616).
Acetoacetyl-CoA <=> Acetoacetate. Succinyl-CoA + Acetoacetate <=> Succinate + Acetoacetyl-CoA (R00410, EC 2.8.3.5). Catalysed by 3-oxoacid CoA-transferase subunit A: scoA (LOKO_00445); 3-oxoacid CoA-transferase subunit B: scoB (LOKO_00446).
Acetoacetyl-CoA <=> Acetoacetate. Acetoacetyl-CoA + Acetate <=> Acetoacetate + Acetyl-CoA (R01359, EC 2.8.3.8). Catalysed by acetate CoA/acetoacetate CoA-transferase alpha subunit: atoD.
Acetoacetyl-CoA <=> (S)-3-Hydroxybutanoyl-CoA. (S)-3-Hydroxybutanoyl-CoA + NADP+ <=> Acetoacetyl-CoA + NADPH + H+ (R01976, EC 1.1.1.157). Catalysed by 3-hydroxybutyryl-CoA dehydrogenase: paaH, mmgB.
(S)-3-Hydroxybutanoyl-CoA <=> (R)-3-Hydroxybutanoyl-CoA (R03276, EC 5.1.2.3). Catalysed by 3-hydroxyacyl-CoA dehydrogenase / enoyl-CoA hydratase / 3-hydroxybutyryl-CoA epimerase / enoyl-CoA isomerase: fadB_4.
(R)-3-Hydroxybutanoyl-CoA <=> Poly-beta-hydroxybutyrate. n (R)-3-Hydroxybutanoyl-CoA <=> Poly-beta-hydroxybutyrate + n CoA (R04254, EC 2.3.1.304). Catalysed by poly[(R)-3-hydroxyalkanoate] polymerase subunit PhaC: phbC_1 (LOKO_00815), phbC_2 (LOKO_00881).
Crotonoyl-CoA <=> Butanoyl-CoA. Butanoyl-CoA + NAD+ <=> Crotonoyl-CoA + NADH + H+ (R01171, EC 1.3.1.44). Catalysed by enoyl-[acyl-carrier protein] reductase / trans-2-enoyl-CoA reductase (NAD+): LOKO_00278.
3-Oxopropanoate <=> beta-Alanine. L-Alanine + 3-Oxopropanoate <=> Pyruvate + beta-Alanine (R00907, EC 2.6.1.18). Catalysed by beta-alanine--pyruvate transaminase: LOKO_02287.
3-Oxopropanoate <=> beta-Alanine. beta-Alanine + 2-Oxoglutarate <=> 3-Oxopropanoate + L-Glutamate (R00908, EC 2.6.1.19). Catalysed by 4-aminobutyrate aminotransferase / (S)-3-amino-2-methylpropionate transaminase / 5-aminovalerate transaminase: davT.
Propanoyl-CoA <=> Propanoyl phosphate. Propanoyl-CoA + Orthophosphate <=> Propanoyl phosphate + CoA (R00921, EC 2.3.1.8). Catalysed by phosphate acetyltransferase: pta_1; phosphate acetyltransferase: pta_2.
Methylmalonate <=> (R)-Methylmalonyl-CoA. Methylmalonate + CoA + ATP <=> (R)-Methylmalonyl-CoA + AMP + Diphosphate (R03383, EC 6.2.1.-). Catalysed by malonyl-CoA/methylmalonyl-CoA synthetase: lcfB_1 (LOKO_00378).
Propanoyl-CoA <=> 2-Methylacetoacetyl-CoA. Propanoyl-CoA + Acetyl-CoA <=> CoA + 2-Methylacetoacetyl-CoA (R00927, EC 2.3.1.16). Catalysed by acetyl-CoA acyltransferase: fadA_1, fadA_2.
Propanoyl-CoA <=> Enzyme N6-(S-propyldihydrolipoyl)lysine. Propanoyl-CoA + Enzyme N6-(dihydrolipoyl)lysine <=> CoA + Enzyme N6-(S-propyldihydrolipoyl)lysine (R10998, EC 2.3.1.168). Catalysed by 2-oxoisovalerate dehydrogenase E2 component (dihydrolipoyl transacylase): pdhC.
2,5-Dichloro-4-oxohex-2-enedioate <=> 2,5-Dichloro-carboxymethylenebut-2-en-4-olide. 2,5-Dichloro-carboxymethylenebut-2-en-4-olide + H2O <=> 2,5-Dichloro-4-oxohex-2-enedioate (R06835, EC 3.1.1.45). Catalysed by carboxymethylenebutenolidase: clcD (LOKO_01927).
L-Glutamate <=> L-Glutamine. L-Glutamine + H2O <=> L-Glutamate + Ammonia (R00256, EC 6.3.5.5). Catalysed by carbamoyl-phosphate synthase large subunit: carB; carbamoyl-phosphate synthase small subunit: carA.
2-Oxoglutaramate <=> 2-Oxoglutarate. 2-Oxoglutaramate + H2O <=> 2-Oxoglutarate + Ammonia (R00269, EC 3.5.1.3). Catalysed by omega-amidase: ramA_2 (LOKO_02133).
L-Glutamate <=> D-Glutamate (R00260, EC 5.1.1.3). Catalysed by glutamate racemase: murI (LOKO_02667).
2-Oxoglutarate <=> L-Glutamate. 2 L-Glutamate + NADP+ <=> L-Glutamine + 2-Oxoglutarate + NADPH + H+ (R00114, EC 1.4.1.13). Catalysed by glutamate synthase (NADPH) large chain: gltB; glutamate synthase (NADPH) small chain: gltD.
L-Glutamate <=> (S)-1-Pyrroline-5-carboxylate. (S)-1-Pyrroline-5-carboxylate + NAD+ + 2 H2O <=> L-Glutamate + NADH + H+ (R00707, EC 1.2.1.88). Catalysed by RHH-type transcriptional regulator, proline utilization regulon repressor / proline dehydrogenase / delta 1-pyrroline-5-carboxylate dehydrogenase: putA.
2-Oxoglutarate <=> L-Glutamate. L-Glutamate + NAD+ + H2O <=> 2-Oxoglutarate + Ammonia + NADH + H+ (R00243, EC 1.4.1.2). Catalysed by glutamate dehydrogenase: gdhB (LOKO_02664).
Glyoxylate <=> 2-Hydroxy-3-oxopropanoate. 2 Glyoxylate <=> 2-Hydroxy-3-oxopropanoate + CO2 (R00013, EC 4.1.1.47). Catalysed by tartronate-semialdehyde synthase: gcl (LOKO_01829).
Glyoxylate <=> Glycolate. Glycolate + NADP+ <=> Glyoxylate + NADPH + H+ (R00465, EC 1.1.1.79). Catalysed by glyoxylate/hydroxypyruvate reductase: ghrA.
(4R)-4-Hydroxy-2-oxoglutarate <=> L-erythro-4-Hydroxyglutamate. L-erythro-4-Hydroxyglutamate + 2-Oxoglutarate <=> (4R)-4-Hydroxy-2-oxoglutarate + L-Glutamate (R05052, EC 2.6.1.1). Catalysed by aspartate aminotransferase: aspC.
L-erythro-4-Hydroxyglutamate <=> L-1-Pyrroline-3-hydroxy-5-carboxylate. L-1-Pyrroline-3-hydroxy-5-carboxylate + NAD+ + 2 H2O <=> L-erythro-4-Hydroxyglutamate + NADH + H+ (R04444, EC 1.2.1.88). Catalysed by RHH-type transcriptional regulator, proline utilization regulon repressor / proline dehydrogenase / delta 1-pyrroline-5-carboxylate dehydrogenase: putA.
L-erythro-4-Hydroxyglutamate <=> L-1-Pyrroline-3-hydroxy-5-carboxylate. L-1-Pyrroline-3-hydroxy-5-carboxylate + NADP+ + 2 H2O <=> L-erythro-4-Hydroxyglutamate + NADPH + H+ (R04445, EC 1.2.1.88). Catalysed by RHH-type transcriptional regulator, proline utilization regulon repressor / proline dehydrogenase / delta 1-pyrroline-5-carboxylate dehydrogenase: putA.
L-erythro-4-Hydroxyglutamate <=> L-4-Hydroxyglutamate semialdehyde. L-erythro-4-Hydroxyglutamate + NADH + H+ <=> L-4-Hydroxyglutamate semialdehyde + NAD+ + H2O (R05051, EC 1.2.1.88). Catalysed by RHH-type transcriptional regulator, proline utilization regulon repressor / proline dehydrogenase / delta 1-pyrroline-5-carboxylate dehydrogenase: putA.

The pathway described above: Metabolic pathways - Halomonas chromatireducens
KEGG pathway hco01100
